645462.3.PATRIC.KEGGprot.bhi (csbl/cdifficile_diet_interactions): Biotin metabolism
Organism: an organism or community that the file does not name
3 reactions and 4 genes.
The model file names no subsystems; reactions are grouped by the subsystem or pathway that their identifiers have in BiGG, VMH, KEGG or MetaCyc, so a group may be only a fragment of its pathway.
Gene identifiers with a prefix, such as sgl:SG1466, appear to be sequence matches in KEGG and can belong to other species.

1. 7,8-Diaminononanoate:carbon-dioxide cyclo-ligase (rxn27785_c), EC 6.3.3.3
   7-8-Diaminononanoate + ATP + CO2 -> Dethiobiotin + ADP + Phosphate + 3 H+  (cytosol)
   Genes: sgl:SG1466

2. Biotin:CoA ligase (AMP-forming) (rxn00792_c), EC 6.2.1.11, 6.3.4.10, 6.3.4.11
   BIOT + ATP -> Biotinyl-5-AMP + PPi  (cytosol)
   Genes: wci:WS105_0555 or cdc:CD196_3349 or hwc:Hqrw_3305

3. Biotinyl-5'-AMP:apo-[carboxylase] ligase (AMP-forming) (rxn06864_c), EC 6.3.4.10, 6.3.4.11, 6.3.4.15
   Apo-[carboxylase] + Biotinyl-5-AMP <-> AMP + 2 H+ + Holo-[carboxylase]  (cytosol)
   Genes: wci:WS105_0555 or cdc:CD196_3349 or hwc:Hqrw_3305